A KEGG organism pathway
Organism: Burkholderia pseudomallei K96243 (Prokaryotes > Bacteria > Betaproteobacteria > Burkholderia)
The steps and any description are KEGG's general ones. This genome's genes are matched to them by orthology.

## Reaction sequence 1 (genes listed for only part of it)
1. D-Glucose 1-phosphate => ADP-glucose. Reaction R00948. No gene is listed for this step.
2. ADP-glucose => Amylose. Reaction R02421. No gene is listed for this step.
3. Amylose <=> Starch (R02110, EC 2.4.1.18). Catalysed by 1,4-alpha-glucan branching enzyme: glgB (BPSL2076).
4. Starch => Maltodextrin. Starch + n H2O <=> (n+1) Maltodextrin (R11261, EC 3.2.1.68). Catalysed by isoamylase: BPSL2077.
5. Maltodextrin <=> 1-alpha-D-[(1->4)-alpha-D-Glucosyl](n-1)-alpha-D-glucopyranoside (R01824, EC 5.4.99.15). Catalysed by (1->4)-alpha-D-glucan 1-alpha-D-glucosylmutase: BPSL2080.
6. 1-alpha-D-[(1->4)-alpha-D-Glucosyl](n-1)-alpha-D-glucopyranoside => alpha,alpha-Trehalose. 1-alpha-D-[(1->4)-alpha-D-Glucosyl](n-1)-alpha-D-glucopyranoside + H2O <=> alpha,alpha-Trehalose + Maltodextrin (R11256, EC 3.2.1.141). Catalysed by maltooligosyltrehalose trehalohydrolase: BPSL2078.

## Further reactions
  D-Glucose 1-phosphate => UDP-glucose. UTP + D-Glucose 1-phosphate <=> Diphosphate + UDP-glucose (R00289, EC 2.7.7.9). Catalysed by UTP--glucose-1-phosphate uridylyltransferase: galU (BPSL1981), BPSL2769, gtaB (BPSS1682).
  Starch => D-Glucose 1-phosphate. Starch + Orthophosphate <=> Amylose + D-Glucose 1-phosphate (R02111, EC 2.4.1.1). Catalysed by 4-alpha-glucanotransferase: BPSL2079.
  D-Glucose 1-phosphate <=> D-Glucose 6-phosphate (R08639, EC 5.4.2.2). Catalysed by phosphomannomutase / phosphoglucomutase: pgm (BPSL2666).
  D-Glucose 1-phosphate => CDP-glucose. CTP + D-Glucose 1-phosphate <=> Diphosphate + CDP-glucose (R00956, EC 2.7.7.33). Catalysed by glucose-1-phosphate cytidylyltransferase: rfbF (BPSS0419).
  D-Glucose => D-Glucose 6-phosphate. ATP + D-Glucose <=> ADP + D-Glucose 6-phosphate (R00299, EC 2.7.1.2). Catalysed by glucokinase: glk (BPSL2614).
  alpha,alpha-Trehalose => D-Glucose. alpha,alpha-Trehalose + H2O <=> 2 D-Glucose (R00010, EC 3.2.1.28). Catalysed by alpha,alpha-trehalase: BPSS0671.
  D-Glucose 6-phosphate <=> D-Fructose 6-phosphate (R00771, EC 5.3.1.9). Catalysed by glucose-6-phosphate isomerase: pgi (BPSL1413).
  UDP-glucose + D-Glucose 6-phosphate => alpha,alpha'-Trehalose 6-phosphate. UDP-glucose + alpha-D-Glucose 6-phosphate <=> UDP + alpha,alpha'-Trehalose 6-phosphate (R02737, EC 2.4.1.15). Catalysed by trehalose 6-phosphate synthase: otsA (BPSL1044), otsA (BPSL2410).
  alpha,alpha'-Trehalose 6-phosphate => alpha,alpha-Trehalose. alpha,alpha'-Trehalose 6-phosphate + H2O <=> alpha,alpha-Trehalose + Orthophosphate (R02778, EC 3.1.3.12). Catalysed by trehalose 6-phosphate phosphatase: otsB (BPSL2411).
  alpha-Maltose 1-phosphate => Amylose. alpha-Maltose 1-phosphate + Amylose(n) <=> Orthophosphate + Amylose(n+2) (R09994, EC 2.4.99.16). Catalysed by starch synthase (maltosyl-transferring): BPSL2074.
  Cellobiose => D-Glucose. Cellobiose + H2O <=> 2 D-Glucose (R00306, EC 3.2.1.21). Catalysed by beta-glucosidase: bglB (BPSS1657).
  Cellodextrin => Cellobiose + D-Glucose. Cellodextrin + (n-2) H2O <=> (n-2) D-Glucose + Cellobiose (R02887, EC 3.2.1.21). Catalysed by beta-glucosidase: bglB.
  Starch => D-Glucose. Starch + H2O <=> D-Glucose + Starch (R01790, EC 3.2.1.3). Catalysed by glucoamylase: BPSS0144.
  Starch <=> Dextrin + Maltose (R02112, EC 3.2.1.1). Catalysed by maltose alpha-D-glucosyltransferase / alpha-amylase: BPSL2075.
  Maltose <=> alpha,alpha-Trehalose (R01557, EC 5.4.99.16). Catalysed by maltose alpha-D-glucosyltransferase / alpha-amylase: BPSL2075.
  Maltose => D-Glucose + Amylose. Amylose + n D-Glucose <=> n Maltose (R05196, EC 2.4.1.25). Catalysed by 4-alpha-glucanotransferase: BPSL2079.
  Dextrin => D-Glucose. Dextrin + H2O <=> D-Glucose + Dextrin (R01791, EC 3.2.1.3). Catalysed by glucoamylase: BPSS0144.
  Maltodextrin => Maltose. Maltodextrin + H2O <=> Maltose (R11262, EC 3.2.1.1). Catalysed by maltose alpha-D-glucosyltransferase / alpha-amylase: BPSL2075.
  D-Fructose => D-Fructose 6-phosphate. ATP + D-Fructose <=> ADP + D-Fructose 6-phosphate (R00760, EC 2.7.1.4). Catalysed by fructokinase: BPSL0320, scrK (BPSL0827).
  Sucrose => Levan + D-Glucose. D-Glucose + Levan <=> Sucrose + Levan (R05140, EC 2.4.1.10). Catalysed by levansucrase: BPSS0543.
  UDP-glucose => Cellulose. UDP-glucose + Cellulose <=> UDP + Cellulose (R02889, EC 2.4.1.12). Catalysed by cellulose synthase (UDP-forming): bcsA (BPSS1577).
  beta-D-Glucoside => D-Glucose. beta-D-Glucoside + H2O <=> D-Glucose + ROH (R03527, EC 3.2.1.21). Catalysed by beta-glucosidase: bglB.

## Compounds on the reference map, across all species
UDP-glucose; D-Glucose; D-Fructose 6-phosphate; Sucrose; D-Glucose 6-phosphate; D-Fructose; D-Glucose 1-phosphate; Cellobiose; Maltose; Isomaltose; Starch; Dextran; GDP-glucose; ADP-glucose; CDP-glucose; beta-D-Glucose 1-phosphate; alpha,alpha'-Trehalose 6-phosphate; Amylose; Dextrin; Cellulose; beta-D-Glucoside; 1,3-beta-D-Glucan; Cyclomaltodextrin; alpha,alpha-Trehalose; alpha-D-Glucose 1,6-bisphosphate; Levanbiose; Cellodextrin; Maltodextrin; Sucrose 6'-phosphate; Maltose 6'-phosphate; (2,1-beta-D-Fructosyl)n; 6-Phospho-beta-D-glucosyl-(1,4)-D-glucose; 3-Ketosucrose; Levan; 1-alpha-D-[(1->4)-alpha-D-Glucosyl](n-1)-alpha-D-glucopyranoside; Sucrose 6-phosphate; alpha-Maltose 1-phosphate

This pathway is Starch and sucrose metabolism - Burkholderia pseudomallei K96243.
KEGG pathway bps00500
Class: Metabolism > Carbohydrate metabolism

## Related pathways
  Glycolysis / Gluconeogenesis; Mycolic acid biosynthesis; Amino sugar and nucleotide sugar metabolism
